Path2Models BMID000000142123: Fatty acid elongation
Organism: Chlamydia trachomatis serovar D (strain D-LC)
1 reaction.
The model assigns no subsystems; reactions are grouped by the KEGG pathway of their KEGG reaction, so a group may be only a fragment of its pathway. Arrows are two-way because the pipeline did not curate directions.

reaction | equation | compartment | EC | gene rule | PMID
MNXR1988_i: Palmitoyl-CoA hydrolase | H2O + palmitoyl-CoA <-> H(+) + palmitate + CoA | intracellular | 3.1.2.2, 3.1.2.22 | - | -